One subsystem of AGORA2 Acinetobacter baumannii AB 2007 16 27 01, a genome-scale metabolic model of Acinetobacter baumannii AB 2007 16 27 01, version 2.01: 3 reactions and 2 genes.

- Guanine + 5-Phospho-alpha-D-ribose 1-diphosphate → GMP + Diphosphate in the cytosol. Guanine Phosphoribosyltransferase (EC 2.4.2.22, 2.4.2.7, 2.4.2.8), encoded by B750_RS0108710.
- Hypoxanthine + 5-Phospho-alpha-D-ribose 1-diphosphate → IMP + Diphosphate in the cytosol. Hypoxanthine Phosphoribosyltransferase (Hypoxanthine) (EC 2.4.2.8), encoded by B750_RS0108710.
- 5-Phospho-alpha-D-ribose 1-diphosphate + uracil → Diphosphate + UMP in the cytosol. uracil phosphoribosyltransferase (EC 2.4.2.9), encoded by B750_RS0111885 and unknown gene.

Subsystem: Nucleotide salvage pathway